EMBL GEMs Sinorhizobium fredii HH103: Nucleotide Salvage Pathway
Organism: Sinorhizobium fredii HH103
104 reactions and 75 genes.
The model file names no subsystems; reactions are grouped by the subsystem or pathway that their identifiers have in BiGG, VMH, KEGG or MetaCyc, so a group may be only a fragment of its pathway.

1. 2',3'-cyclic-nucleotide phosphodiesterase (UMP) (periplasm), EC 3.1.4.16
   2',3'-Cyclic UMP + H2O -> 3'-UMP + H+  (periplasm)
   Genes: WP_014328355.1

2. 3'-nucleotidase (UMP) (periplasm), EC 3.1.3.6
   3'-UMP + H2O -> Phosphate + Uridine  (periplasm)
   Genes: WP_014328355.1

3. 2',3'-cyclic-nucleotide phosphodiesterase (CMP) (periplasm), EC 3.1.4.16
   2',3'-Cyclic CMP + H2O -> 3'-cmp + H+  (periplasm)
   Genes: WP_014328355.1

4. 3'-nucleotidase (CMP) (periplasm), EC 3.1.3.6
   3'-cmp + H2O -> Cytidine + Phosphate  (periplasm)
   Genes: WP_014328355.1

5. 2',3'-cyclic-nucleotide phosphodiesterase (AMP) (periplasm), EC 3.1.4.16
   2',3'-Cyclic AMP + H2O -> 3'-AMP + H+  (periplasm)
   Genes: WP_014328355.1

6. 3'-nucleotidase (AMP) (periplasm), EC 3.1.3.6
   3'-AMP + H2O -> Adenosine + Phosphate  (periplasm)
   Genes: WP_014328355.1

7. 2',3'-cyclic-nucleotide phosphodiesterase (GMP) (periplasm), EC 3.1.4.16
   2',3'-Cyclic GMP + H2O -> 3'-GMP + H+  (periplasm)
   Genes: WP_014328355.1

8. 3'-nucleotidase (GMP) (periplasm), EC 3.1.3.6
   3'-GMP + H2O -> Guanosine + Phosphate  (periplasm)
   Genes: WP_014328355.1

9. Adenylate kinase, EC 2.7.4.3
   AMP + ATP <-> 2 ADP  (cytosol)
   Genes: WP_014328075.1

10. Adentylate kinase (GTP), EC 2.7.4.4
   AMP + GTP <-> ADP + GDP  (cytosol)
   Genes: WP_014328075.1

11. Adenylate cyclase, EC 4.6.1.1
   ATP -> CAMP + Diphosphate  (cytosol)
   Genes: WP_014328115.1 or WP_014329279.1 or WP_014329485.1 or WP_014331237.1 or WP_014332486.1 or WP_014332789.1 or (WP_014329485.1 and WP_014332229.1)

12. 3',5'-cyclic-nucleotide phosphodiesterase, EC 3.1.4.53
   CAMP + H2O -> AMP + H+  (cytosol)
   Genes: WP_014331561.1 or WP_014857922.1 or WP_037391823.1

13. AMP nucleosidase, EC 3.2.2.4
   AMP + H2O -> Adenine + Alpha-D-Ribose 5-phosphate  (cytosol)
   Genes: WP_014327749.1

14. Adenine deaminase, EC 3.5.4.2
   Adenine + H+ + H2O -> Hypoxanthine + Ammonium  (cytosol)
   Genes: WP_014329176.1

15. Hypoxanthine dehydrogenase, EC 1.17.1.4
   H2O + Hypoxanthine + NAD+ -> H+ + NADH + Xanthine  (cytosol)
   Genes: WP_014328390.1 or WP_014331147.1 or (WP_014331898.1 and WP_014331899.1)

16. Purine-nucleoside phosphorylase (Xanthosine), EC 2.4.2.1
   Phosphate + Xanthosine <-> Alpha-D-Ribose 1-phosphate + Xanthine  (cytosol)
   Genes: WP_014330494.1

17. Purine-nucleoside phosphorylase (Adenosine), EC 2.4.2.1
   Adenosine + Phosphate <-> Adenine + Alpha-D-Ribose 1-phosphate  (cytosol)
   Genes: WP_014330494.1

18. Adenine phosphoribosyltransferase, EC 2.4.2.8
   Adenine + 5-Phospho-alpha-D-ribose 1-diphosphate -> AMP + Diphosphate  (cytosol)
   Genes: WP_037400797.1

19. Purine-nucleoside phosphorylase (Deoxyadenosine), EC 2.4.2.1
   Deoxyadenosine + Phosphate <-> 2-Deoxy-D-ribose 1-phosphate + Adenine  (cytosol)
   Genes: WP_014330494.1

20. Deoxyuridine phosphorylase, EC 2.4.2.4
   Deoxyuridine + Phosphate <-> 2-Deoxy-D-ribose 1-phosphate + Uracil  (cytosol)
   Genes: WP_014330495.1

21. Purine-nucleoside phosphorylase (Deoxyguanosine), EC 2.4.2.4
   Deoxyguanosine + Phosphate <-> 2-Deoxy-D-ribose 1-phosphate + Guanine  (cytosol)
   Genes: WP_014330494.1

22. Purine-nucleoside phosphorylase (Deoxyinosine), EC 2.4.2.4
   Deoxyinosine + Phosphate <-> 2-Deoxy-D-ribose 1-phosphate + Hypoxanthine  (cytosol)
   Genes: WP_014330494.1

23. Thymidine phosphorylase, EC 2.4.2.4
   Phosphate + Thymidine <-> 2-Deoxy-D-ribose 1-phosphate + Thymine  (cytosol)
   Genes: WP_014330495.1

24. Hypoxanthine phosphoribosyltransferase (Hypoxanthine), EC 2.4.2.8
   Hypoxanthine + 5-Phospho-alpha-D-ribose 1-diphosphate -> IMP + Diphosphate  (cytosol)
   Genes: WP_014328345.1 or WP_014329546.1

25. Purine-nucleoside phosphorylase (Inosine), EC 2.4.2.15
   Inosine + Phosphate <-> Hypoxanthine + Alpha-D-Ribose 1-phosphate  (cytosol)
   Genes: WP_014330494.1

26. Purine-nucleoside phosphorylase (Guanosine), EC 2.4.2.15
   Guanosine + Phosphate <-> Guanine + Alpha-D-Ribose 1-phosphate  (cytosol)
   Genes: WP_014330494.1

27. Guanine deaminase, EC 3.5.4.3
   Guanine + H+ + H2O -> Ammonium + Xanthine  (cytosol)
   Genes: WP_014329195.1 or WP_014330815.1 or WP_014331894.1

28. Xanthine dehydrogenase, EC 1.17.1.4
   H2O + NAD+ + Xanthine -> H+ + NADH + Urate  (cytosol)
   Genes: WP_014328390.1 or WP_014331147.1 or (WP_014331898.1 and WP_014331899.1)

29. Xanthine phosphoribosyltransferase, EC 2.4.2.8
   5-Phospho-alpha-D-ribose 1-diphosphate + Xanthine -> Diphosphate + Xanthosine 5'-phosphate  (cytosol)
   Genes: WP_014328345.1

30. 5'-nucleotidase (XMP), EC 3.1.3.5
   H2O + Xanthosine 5'-phosphate -> Phosphate + Xanthosine  (cytosol)
   Genes: WP_014328355.1

31. Xanthosine hydrolase, EC 3.2.2.1
   H2O + Xanthosine -> D-Ribose + Xanthine  (cytosol)
   Genes: WP_014327082.1

32. Guanine phosphoribosyltransferase, EC 2.4.2.8
   Guanine + 5-Phospho-alpha-D-ribose 1-diphosphate -> GMP + Diphosphate  (cytosol)
   Genes: WP_014328345.1 or WP_014329546.1

33. Guanylate kinase (GMP:ATP), EC 2.7.4.8
   ATP + GMP <-> ADP + GDP  (cytosol)
   Genes: WP_014327833.1

34. 5'-nucleotidase (GMP), EC 3.1.3.5
   GMP + H2O -> Guanosine + Phosphate  (cytosol)
   Genes: WP_014328355.1

35. Uracil phosphoribosyltransferase, EC 2.4.2.9
   5-Phospho-alpha-D-ribose 1-diphosphate + Uracil -> Diphosphate + UMP  (cytosol)
   Genes: WP_014330497.1

36. 5'-nucleotidase (UMP), EC 3.1.3.5
   H2O + UMP -> Phosphate + Uridine  (cytosol)
   Genes: WP_014327101.1 or WP_014328355.1 or WP_014332699.1

37. Uridine kinase  ATPUridine, EC 2.7.1.48
   ATP + Uridine -> ADP + H+ + UMP  (cytosol)
   Genes: WP_014327138.1

38. UMP kinase, EC 2.7.4.4
   ATP + UMP <-> ADP + UDP  (cytosol)
   Genes: WP_014328195.1 or WP_014330680.1

39. Uridine kinase (GTP:Uridine), EC 2.7.1.48
   GTP + Uridine -> GDP + H+ + UMP  (cytosol)
   Genes: WP_014327138.1

40. Ap4A synthetase, EC 2.7.7
   2 ATP + H+ -> P1,P4-Bis(5'-adenosyl) tetraphosphate + Diphosphate  (cytosol)
   Genes: WP_014329869.1

41. Ap4A hydrolase, EC 3.6.1.41
   P1,P4-Bis(5'-adenosyl) tetraphosphate + H2O -> 2 ADP + 2 H+  (cytosol)
   Genes: WP_014331759.1

42. ATP amine hydrolysis (spontaneous), EC 3.5.4.18
   ATP + H+ + H2O -> ITP + Ammonium  (cytosol)
   Genes: none (spontaneous)

43. Adentylate kinase (ITP)
   AMP + ITP <-> ADP + IDP  (cytosol)
   Genes: WP_014328075.1

44. Nucleoside triphosphate pyrophosphorylase (itp), EC 3.6.1.8
   H2O + ITP -> H+ + IMP + Diphosphate  (cytosol)
   Genes: WP_037399607.1

45. Cytosine deaminase, EC 3.5.4.1
   Cytosine + H+ + H2O -> Ammonium + Uracil  (cytosol)
   Genes: WP_014331626.1 or WP_037399543.1

46. Cytidylate kinase (CMP), EC 2.7.4.25
   ATP + CMP <-> ADP + CDP  (cytosol)
   Genes: WP_014330680.1

47. Nucleoside-diphosphate kinase (ATP:CDP), EC 2.7.4.6
   ATP + CDP <-> ADP + CTP  (cytosol)
   Genes: WP_014327849.1 or WP_014328075.1

48. Nucleoside triphosphate pyrophosphorylase (ctp), EC 3.6.1.8
   CTP + H2O -> CMP + H+ + Diphosphate  (cytosol)
   Genes: WP_012709175.1 or WP_014328164.1 or WP_037430563.1

49. Ribonucleoside-diphosphate reductase (CDP), EC 1.17.4.1
   CDP + Reduced thioredoxin -> DCDP + H2O + Oxidized thioredoxin  (cytosol)
   Genes: WP_012709859.1 or WP_014328420.1 or (WP_014332809.1 and WP_037451326.1)

50. Cytidylate kinase (dCMP), EC 2.7.4.25
   ATP + DCMP <-> ADP + DCDP  (cytosol)
   Genes: WP_014330680.1

51. Nucleoside-diphosphate kinase (ATP:dCDP), EC 2.7.4.6
   ATP + DCDP <-> ADP + DCTP  (cytosol)
   Genes: WP_014327849.1 or WP_014328075.1

52. DCTP deaminase, EC 3.5.4.13
   DCTP + H+ + H2O -> DUTP + Ammonium  (cytosol)
   Genes: WP_014327207.1

53. DUTP diphosphatase, EC 3.6.1.23
   DUTP + H2O -> DUMP + H+ + Diphosphate  (cytosol)
   Genes: WP_014330798.1

54. 5'-nucleotidase (dUMP), EC 3.1.3.89
   DUMP + H2O -> Deoxyuridine + Phosphate  (cytosol)
   Genes: WP_014328355.1 or WP_014332699.1

55. Deoxyuridine kinase (ATP:Deoxyuridine), EC 2.7.1.21
   ATP + Deoxyuridine -> ADP + DUMP + H+  (cytosol)
   Genes: WP_014329169.1

56. Thymidylate synthase, EC 2.1.1.45
   DUMP + 5,10-Methylenetetrahydrofolate -> 7,8-Dihydrofolate + DTMP  (cytosol)
   Genes: WP_014328913.1 or WP_014331013.1

57. DTMP kinase, EC 2.7.4.9
   ATP + DTMP <-> ADP + DTDP  (cytosol)
   Genes: WP_037396478.1

58. Nucleoside-diphosphate kinase (ATP:dTDP), EC 2.7.4.6
   ATP + DTDP <-> ADP + DTTP  (cytosol)
   Genes: WP_014327849.1 or WP_014328075.1

59. Nucleoside triphosphate pyrophosphorylase (dttp), EC 3.6.1.19
   DTTP + H2O -> DTMP + H+ + Diphosphate  (cytosol)
   Genes: WP_014328164.1

60. 5'-nucleotidase (dTMP), EC 3.1.3.89
   DTMP + H2O -> Phosphate + Thymidine  (cytosol)
   Genes: WP_014328355.1 or WP_014332699.1

61. Thymidine kinase (ATP:thymidine), EC 2.7.1.21
   ATP + Thymidine -> ADP + DTMP + H+  (cytosol)
   Genes: WP_014329169.1

62. Uridylate kinase (dUMP), EC 2.7.4.9
   ATP + DUMP <-> ADP + DUDP  (cytosol)
   Genes: WP_014328195.1 or WP_037396478.1

63. Nucleoside-diphosphate kinase (ATP:dUDP), EC 2.7.4.6
   ATP + DUDP <-> ADP + DUTP  (cytosol)
   Genes: WP_014327849.1 or WP_014328075.1

64. Nucleoside triphosphate pyrophosphorylase (dctp), EC 3.6.1.65
   DCTP + H2O -> DCMP + H+ + Diphosphate  (cytosol)
   Genes: WP_012709175.1 or WP_014328164.1 or WP_037430563.1

65. 5'-nucleotidase (dCMP), EC 3.1.3.89
   DCMP + H2O -> Deoxycytidine + Phosphate  (cytosol)
   Genes: WP_014328355.1

66. Deoxycytidine deaminase, EC 3.5.4.5
   Deoxycytidine + H+ + H2O -> Deoxyuridine + Ammonium  (cytosol)
   Genes: WP_014330493.1

67. Ribonucleoside-diphosphate reductase (CDP) (glutaredoxin)
   CDP + Glutaredoxin (reduced) -> DCDP + Glutaredoxin (oxidized) + H2O  (cytosol)
   Genes: WP_014328483.1 and WP_014332809.1 and WP_037451326.1

68. Diguanylate cyclase
   2 GTP -> 2 Diphosphate + Cyclic diguanosine monophosphate  (cytosol)
   Genes: WP_014327312.1 or WP_014328013.1 or WP_014328948.1 or WP_014329222.1 or WP_014329385.1 or WP_014329776.1 or WP_014329936.1 or WP_014330406.1 or WP_014331561.1 or WP_014331771.1 or WP_014332501.1 or WP_041409301.1 or WP_080578545.1 or WP_080589638.1

69. GTP amine hydrolysis (spontaneous)
   GTP + H+ + H2O -> Ammonium + XTP  (cytosol)
   Genes: none (spontaneous)

70. Nucleoside triphosphate pyrophosphorylase (xtp), EC 3.6.1.66
   H2O + XTP -> H+ + Diphosphate + Xanthosine 5'-phosphate  (cytosol)
   Genes: WP_037399607.1

71. Guanylate cyclase, EC 4.6.1.2
   GTP -> 3',5'-Cyclic GMP + Diphosphate  (cytosol)
   Genes: WP_014331237.1

72. 3',5'-cyclic-nucleotide phosphodiesterase, EC 3.1.4.35
   3',5'-Cyclic GMP + H2O -> GMP + H+  (cytosol)
   Genes: WP_014857922.1 or WP_037391823.1

73. Linear diguanylate phosphodiesterase
   H2O + 5-Phosphoguanylyl(3->5)guanosine -> 2 GMP + H+  (cytosol)

74. Nucleoside-diphosphate kinase (ATP:GDP), EC 2.7.4.6
   ATP + GDP <-> ADP + GTP  (cytosol)
   Genes: WP_014327849.1 or WP_014328075.1

75. Nucleoside-diphosphate kinase (ATP:UDP), EC 2.7.4.6
   ATP + UDP <-> ADP + UTP  (cytosol)
   Genes: WP_014327849.1 or WP_014328075.1

76. Nucleoside triphosphate pyrophosphorylase (utp), EC 3.6.1.8
   H2O + UTP -> H+ + Diphosphate + UMP  (cytosol)
   Genes: WP_014328164.1

77. Nicotinate-nucleotide adenylyltransferase, EC 2.7.7.18
   ATP + H+ + Nicotinate D-ribonucleotide <-> Deamino-NAD+ + Diphosphate  (cytosol)
   Genes: WP_014329146.1 or WP_014330092.1

78. 5'-nucleotidase (CMP), EC 3.1.3.91
   CMP + H2O -> Cytidine + Phosphate  (cytosol)
   Genes: WP_014327101.1 or WP_014328355.1

79. Cytidine deaminase, EC 3.5.4.5
   Cytidine + H+ + H2O -> Ammonium + Uridine  (cytosol)
   Genes: WP_014330493.1

80. ATP:cytidine 5'-phosphotransferase, EC 2.7.1.48
   ATP + Cytidine -> ADP + CMP + H+  (cytosol)
   Genes: WP_014327138.1

81. Cytidine kinase (GTP), EC 2.7.1.48
   Cytidine + GTP -> CMP + GDP + H+  (cytosol)
   Genes: WP_014327138.1

82. 5'-nucleotidase (AMP), EC 3.1.3.5
   AMP + H2O -> Adenosine + Phosphate  (cytosol)
   Genes: WP_014328355.1

83. Adenosine deaminase, EC 3.5.4.4
   Adenosine + H+ + H2O -> Inosine + Ammonium  (cytosol)
   Genes: WP_014330498.1

84. Inosine hydrolase, EC 3.2.2.8
   H2O + Inosine -> Hypoxanthine + D-Ribose  (cytosol)
   Genes: WP_014327082.1

85. Adenosine kinase, EC 2.7.1.74
   Adenosine + ATP -> ADP + AMP + H+  (cytosol)
   Genes: WP_014328075.1 or WP_014330538.1

86. Nucleoside triphosphate pyrophosphorylase (gtp), EC 3.6.1.8
   GTP + H2O -> GMP + H+ + Diphosphate  (cytosol)
   Genes: WP_012709175.1 or WP_014328164.1 or WP_037430563.1

87. Nucleoside triphosphate pyrophosphorylase (atp), EC 3.6.1.8
   ATP + H2O -> AMP + H+ + Diphosphate  (cytosol)
   Genes: WP_014328164.1

88. Nucleoside triphosphate tripolyhydrolase
   GTP + H2O -> Guanosine + Inorganic triphosphate  (cytosol)
   Genes: WP_014330271.1

89. Ribonucleoside-diphosphate reductase (ADP), EC 1.17.4.1
   ADP + Reduced thioredoxin -> DADP + H2O + Oxidized thioredoxin  (cytosol)
   Genes: WP_012709859.1 or WP_014328420.1

90. Deoxyadenylate kinase, EC 2.7.4.3
   ATP + DAMP <-> ADP + DADP  (cytosol)
   Genes: WP_014328075.1 or WP_014329136.1

91. Nucleoside-diphosphate kinase (ATP:dADP), EC 2.7.4.6
   ATP + DADP <-> ADP + DATP  (cytosol)
   Genes: WP_014327849.1 or WP_014328075.1

92. Nucleoside triphosphate pyrophosphorylase (datp), EC 3.6.1.19
   DATP + H2O -> DAMP + H+ + Diphosphate  (cytosol)
   Genes: WP_014328164.1

93. 5'-nucleotidase (dAMP), EC 3.1.3.89
   DAMP + H2O -> Deoxyadenosine + Phosphate  (cytosol)
   Genes: WP_014328355.1

94. Deoxyadenosine deaminase, EC 3.5.4.4
   Deoxyadenosine + H+ + H2O -> Deoxyinosine + Ammonium  (cytosol)
   Genes: WP_014330498.1

95. Ribonucleoside-diphosphate reductase (ADP) (glutaredoxin)
   ADP + Glutaredoxin (reduced) -> DADP + Glutaredoxin (oxidized) + H2O  (cytosol)
   Genes: WP_014328483.1 and WP_014332809.1 and WP_037451326.1

96. Ribonucleoside-diphosphate reductase (GDP), EC 1.17.4.1
   GDP + Reduced thioredoxin -> DGDP + H2O + Oxidized thioredoxin  (cytosol)
   Genes: WP_012709859.1 or WP_014328420.1 or (WP_014332809.1 and WP_037451326.1)

97. Deoxyguanylate kinase (dGMP:ATP), EC 2.7.4.8
   ATP + DGMP <-> ADP + DGDP  (cytosol)
   Genes: WP_014327833.1

98. Nucleoside-diphosphate kinase (ATP:dGDP), EC 2.7.4.6
   ATP + DGDP <-> ADP + DGTP  (cytosol)
   Genes: WP_014327849.1 or WP_014328075.1

99. Nucleoside triphosphate pyrophosphorylase (dgtp), EC 3.6.1.19
   DGTP + H2O -> DGMP + H+ + Diphosphate  (cytosol)
   Genes: WP_012709175.1 or WP_014328164.1 or WP_037430563.1

100. 5'-nucleotidase (dGMP), EC 3.1.3.89
   DGMP + H2O -> Deoxyguanosine + Phosphate  (cytosol)
   Genes: WP_014328355.1

101. Nucleoside triphosphate tripolyhydrolase, EC 3.1.5.1
   DGTP + H2O -> Deoxyguanosine + Inorganic triphosphate  (cytosol)
   Genes: WP_014330271.1 or WP_037393430.1

102. Ribonucleoside-diphosphate reductase (GDP) (glutaredoxin)
   GDP + Glutaredoxin (reduced) -> DGDP + Glutaredoxin (oxidized) + H2O  (cytosol)
   Genes: WP_014328483.1 and WP_014332809.1 and WP_037451326.1

103. Ribonucleoside-diphosphate reductase (UDP), EC 1.17.4.1
   Reduced thioredoxin + UDP -> DUDP + H2O + Oxidized thioredoxin  (cytosol)
   Genes: WP_012709859.1 or WP_014328420.1

104. Ribonucleoside-diphosphate reductase (UDP) (glutaredoxin)
   Glutaredoxin (reduced) + UDP -> DUDP + Glutaredoxin (oxidized) + H2O  (cytosol)
   Genes: WP_014328483.1 and WP_014332809.1 and WP_037451326.1